Tyrosine, Tryptophan, and Phenylalanine Metabolism in an organism or community that the file does not name
Subsystem of lane122s000603_bin.1.o (franciscozorrilla/soil_auxo), a genome-scale metabolic model of an organism or community that the file does not name. It holds 16 reactions and 13 genes.
The model file names no subsystems; reactions are grouped by the subsystem or pathway that their identifiers have in BiGG, VMH, KEGG or MetaCyc, so a group may be only a fragment of its pathway.

1. Anthranilate synthase, EC 4.1.3.27
   Chorismate + L-Glutamine => Anthranilate + L-Glutamate + H+ + Pyruvate  (cytosol)
   Genes: k141_299575_flag_1_multi_2_0000_len_2970_3 or k141_299575_flag_1_multi_2_0000_len_2970_4 or (k141_299575_flag_1_multi_2_0000_len_2970_2 and k141_299575_flag_1_multi_2_0000_len_2970_3)

2. Anthranilate phosphoribosyltransferase, EC 2.4.2.18
   Anthranilate + 5-Phospho-alpha-D-ribose 1-diphosphate => Diphosphate + N-(5-Phospho-D-ribosyl)anthranilate  (cytosol)
   Genes: k141_299575_flag_1_multi_2_0000_len_2970_4

3. Phosphoribosylanthranilate isomerase (irreversible), EC 5.3.1.24
   N-(5-Phospho-D-ribosyl)anthranilate => 1-(2-Carboxyphenylamino)-1-deoxy-D-ribulose 5-phosphate  (cytosol)

4. Indole-3-glycerol-phosphate synthase, EC 4.1.1.48
   1-(2-Carboxyphenylamino)-1-deoxy-D-ribulose 5-phosphate + H+ => C'-(3-Indolyl)-glycerol 3-phosphate + CO2 + H2O  (cytosol)

5. Tryptophan synthase (indoleglycerol phosphate), EC 4.2.1.20
   C'-(3-Indolyl)-glycerol 3-phosphate + L-Serine => Glyceraldehyde 3-phosphate + H2O + L-Tryptophan  (cytosol)
   Genes: k141_259638_flag_1_multi_3_0000_len_6509_7

6. Tryptophan synthase (indoleglycerol phosphate), EC 4.1.2.8, 4.2.1.20
   C'-(3-Indolyl)-glycerol 3-phosphate => Glyceraldehyde 3-phosphate + Indole  (cytosol)
   Genes: k141_259638_flag_1_multi_3_0000_len_6509_7

7. Phenylalanine transaminase, EC 2.6.1.1, 2.6.1.5, 2.6.1.57, 2.6.1.9
   2-Oxoglutarate + L-Phenylalanine <=> L-Glutamate + Phenylpyruvate  (cytosol)
   Genes: k141_203557_flag_1_multi_2_0000_len_5529_7 or k141_307496_flag_1_multi_2_9834_len_11330_15

8. Tyrosine transaminase  irreversible, EC 2.6.1.1, 2.6.1.5, 2.6.1.57, 2.6.1.9
   3-(4-Hydroxyphenyl)pyruvate + L-Glutamate => 2-Oxoglutarate + L-Tyrosine  (cytosol)
   Genes: k141_307496_flag_1_multi_2_9834_len_11330_15

9. Chorismate mutase, EC 5.4.99.5
   Chorismate => Prephenate  (cytosol)
   Genes: k141_165622_flag_1_multi_2_0000_len_6272_8

10. Prephenate dehydrogenase, EC 1.3.1.12
   NAD+ + Prephenate => 3-(4-Hydroxyphenyl)pyruvate + CO2 + NADH  (cytosol)
   Genes: k141_165622_flag_1_multi_2_0000_len_6272_4

11. 3-deoxy-D-arabino-heptulosonate 7-phosphate synthetase, EC 2.5.1.54
   D-Erythrose 4-phosphate + H2O + Phosphoenolpyruvate => 2-Dehydro-3-deoxy-D-arabino-heptonate 7-phosphate + Phosphate  (cytosol)
   Genes: k141_165622_flag_1_multi_2_0000_len_6272_5

12. 3-dehydroquinate synthase, EC 4.2.3.4
   2-Dehydro-3-deoxy-D-arabino-heptonate 7-phosphate => 3-Dehydroquinate + Phosphate  (cytosol)
   Genes: k141_68267_flag_1_multi_2_0000_len_3899_2

13. 3-dehydroquinate dehydratase, irreversible, EC 4.2.1.10
   3-Dehydroquinate => 3-Dehydroshikimate + H2O  (cytosol)
   Genes: k141_68267_flag_1_multi_2_0000_len_3899_3

14. Shikimate dehydrogenase, EC 1.1.1.25, 1.1.1.282
   3-Dehydroshikimate + H+ + NADPH <=> NADP+ + Shikimate  (cytosol)
   Genes: k141_98622_flag_1_multi_3_0000_len_8766_4

15. Shikimate kinase, EC 2.7.1.71
   ATP + Shikimate => ADP + H+ + Shikimate 5-phosphate  (cytosol)

16. 3-phosphoshikimate 1-carboxyvinyltransferase, EC 2.5.1.19
   Phosphoenolpyruvate + Shikimate 5-phosphate <=> 5-O-(1-Carboxyvinyl)-3-phosphoshikimate + Phosphate  (cytosol)
   Genes: k141_165622_flag_1_multi_2_0000_len_6272_3